One subsystem of 378_genome (pavan-kumar-s/community_modelling), a genome-scale metabolic model of an organism or community that the file does not name: 3 reactions and 2 genes.

- H+ + (R)-4'-Phosphopantothenoyl-L-cysteine => CO2 + Phosphopantetheine in the cytosol. N-[(R)-4'-Phosphopantothenoyl]-L-cysteine carboxy-lyase (EC 4.1.1.36), encoded by NODE_1_480227_481426.
- ATP + Phosphopantetheine <=> Dephospho-CoA + PPi in the cytosol. ATP:pantetheine-4'-phosphate adenylyltransferase (EC 2.7.7.3), encoded by NODE_3_794213_793779.
- ATP + Dephospho-CoA => H+ + ADP + CoA in the cytosol. ATP:dephospho-CoA 3'-phosphotransferase (EC 2.7.1.24), no gene assigned.

Subsystem: coenzyme A biosynthesis II (eukaryotic)